# Metabolic pathways - Desmodus rotundus (common vampire bat) (part 7 of 15)
KEGG pathway dro01100
Organism: Desmodus rotundus (common vampire bat) (Eukaryotes > Animals > Mammals > Chiroptera)
Genes are placed on KEGG's reference pathway by orthology. The organism may not use every step.

[De novo pyrimidine biosynthesis, glutamine (+ PRPP) => UMP (module M00051, partly present)]
Step 3: N-Carbamoyl-L-aspartate <=> (S)-Dihydroorotate. (S)-Dihydroorotate + H2O <=> N-Carbamoyl-L-aspartate (R01993, EC 3.5.2.3). Catalysed by carbamoyl-phosphate synthase / aspartate carbamoyltransferase / dihydroorotase: CAD.
Step 4: (S)-Dihydroorotate <=> Orotate. (S)-Dihydroorotate + Quinone <=> Orotate + Hydroquinone (R01868, EC 1.3.5.2). Catalysed by dihydroorotate dehydrogenase: DHODH (112300668).
Step 5: Orotate + 5-Phospho-alpha-D-ribose 1-diphosphate <=> Orotidine 5'-phosphate. Orotidine 5'-phosphate + Diphosphate <=> Orotate + 5-Phospho-alpha-D-ribose 1-diphosphate (R01870, EC 2.4.2.10). Catalysed by uridine monophosphate synthetase: UMPS (112320537).
Step 6: Orotidine 5'-phosphate <=> UMP. Orotidine 5'-phosphate <=> UMP + CO2 (R00965, EC 4.1.1.23). Catalysed by uridine monophosphate synthetase: UMPS.

[Malonate semialdehyde pathway, propanoyl-CoA => acetyl-CoA (module M00013, partly present)]
Step 1: Propanoyl-CoA <=> Propenoyl-CoA. Electron-transferring flavoprotein + Propanoyl-CoA <=> Reduced electron-transferring flavoprotein + Propenoyl-CoA (R04432, EC 1.3.8.1). Catalysed by butyryl-CoA dehydrogenase: ACADS. Alternatively: Propanoyl-CoA + Oxygen <=> Propenoyl-CoA + Hydrogen peroxide (R12356, EC 1.3.3.6). Catalysed by acyl-CoA oxidase: ACOX1, ACOX3.
Step 2: Propenoyl-CoA <=> 3-Hydroxypropionyl-CoA. 3-Hydroxypropionyl-CoA <=> Propenoyl-CoA + H2O (R03045, EC 4.2.1.17). Catalysed by enoyl-CoA hydratase: ECHS1; enoyl-CoA hydratase / 3-hydroxyacyl-CoA dehydrogenase / 3,2-trans-enoyl-CoA isomerase: EHHADH; enoyl-CoA hydratase / long-chain 3-hydroxyacyl-CoA dehydrogenase: HADHA.
Step 3: 3-Hydroxypropionyl-CoA <=> 3-Hydroxypropanoate. 3-Hydroxypropanoate + CoA <=> 3-Hydroxypropionyl-CoA + H2O (R03158, EC 3.1.2.4). Catalysed by 3-hydroxyisobutyryl-CoA hydrolase: HIBCH (112308014).
Step 4: 3-Hydroxypropanoate <=> 3-Oxopropanoate. Reaction R01608. No gene is listed for this step.
Step 5: 3-Oxopropanoate <=> Acetyl-CoA. 3-Oxopropanoate + CoA + NAD+ <=> Acetyl-CoA + CO2 + NADH + H+ (R00705, EC 1.2.1.18, 1.2.1.27). Catalysed by malonate-semialdehyde dehydrogenase (acetylating) / methylmalonate-semialdehyde dehydrogenase: ALDH6A1 (112311314). Alternatively: 3-Oxopropanoate + CoA + NADP+ <=> Acetyl-CoA + CO2 + NADPH + H+ (R00706, EC 1.2.1.18). Catalysed by malonate-semialdehyde dehydrogenase (acetylating) / methylmalonate-semialdehyde dehydrogenase: ALDH6A1.

[Purine degradation, xanthine => urea (module M00546, partly present)]
Step 1: Xanthine <=> Urate. Reaction R02103 (XDH), as in step 7 of module M00958. Alternatively: Reaction R02107 (XDH), as in step 7 of module M00958.
Step 2: Urate <=> 5-Hydroxyisourate. Urate + Oxygen + H2O <=> 5-Hydroxyisourate + Hydrogen peroxide (R02106, EC 1.7.3.3). Catalysed by urate oxidase: 112309394.
Step 3: 5-Hydroxyisourate <=> 5-Hydroxy-2-oxo-4-ureido-2,5-dihydro-1H-imidazole-5-carboxylate. 5-Hydroxyisourate + H2O <=> 5-Hydroxy-2-oxo-4-ureido-2,5-dihydro-1H-imidazole-5-carboxylate (R06601, EC 3.5.2.17). Catalysed by 5-hydroxyisourate hydrolase: 112296708.
Step 4: 5-Hydroxy-2-oxo-4-ureido-2,5-dihydro-1H-imidazole-5-carboxylate <=> (S)-Allantoin. 5-Hydroxy-2-oxo-4-ureido-2,5-dihydro-1H-imidazole-5-carboxylate <=> (S)-Allantoin + CO2 (R06604, EC 4.1.1.97). Catalysed by 2-oxo-4-hydroxy-4-carboxy-5-ureidoimidazoline decarboxylase: URAD (112323118).
Step 5: (S)-Allantoin <=> Allantoate. Reaction R02425. No gene is listed for this step.
Step 6: Allantoate <=> Urea. Allantoate + H2O <=> (S)-Ureidoglycolate + Urea (R02422, EC 3.5.3.4). Catalysed by allantoicase: ALLC (112297686).

[Heme biosynthesis, bacteria, glutamyl-tRNA => coproporphyrin III => heme (module M00926, partly present)]
Step 1: L-Glutamyl-tRNA(Glu) <=> (S)-4-Amino-5-oxopentanoate. Reaction R04109. No gene is listed for this step.
Step 2: (S)-4-Amino-5-oxopentanoate <=> 5-Aminolevulinate. Reaction R02272. No gene is listed for this step.
Step 3: 5-Aminolevulinate <=> Porphobilinogen. Reaction R00036 (ALAD), as in step 2 of module M00868.
Step 4: Porphobilinogen <=> Hydroxymethylbilane. Reaction R00084 (HMBS), as in step 3 of module M00868.
Step 5: Hydroxymethylbilane <=> Uroporphyrinogen III. Reaction R03165 (UROS), as in step 4 of module M00868.
Step 6: Uroporphyrinogen III <=> Coproporphyrinogen III. Reaction R03197 (UROD), as in step 5 of module M00868.
Step 7: Coproporphyrinogen III <=> Coproporphyrin III. Coproporphyrinogen III + 3 Oxygen <=> Coproporphyrin III + 3 Hydrogen peroxide (R04178, EC 1.3.3.15). Catalysed by protoporphyrinogen/coproporphyrinogen III oxidase: PPOX.
Step 8: Coproporphyrin III <=> Fe-coproporphyrin III. Fe-coproporphyrin III + 2 H+ <=> Coproporphyrin III + Fe2+ (R11329, EC 4.99.1.9). Catalysed by protoporphyrin/coproporphyrin ferrochelatase: FECH.
Step 9: Fe-coproporphyrin III <=> Heme. Reaction R11522. No gene is listed for this step.

[O-glycan biosynthesis, mucin type core (module M00056, partly present)]
Step 1: [Protein]-L-serine + UDP-N-acetyl-D-galactosamine <=> Tn antigen. UDP-N-acetyl-D-galactosamine + [Protein]-L-serine <=> UDP + Tn antigen (R05907, EC 2.4.1.41). Catalysed by polypeptide N-acetylgalactosaminyltransferase: GALNT14 (112298120), GALNT8 (112302734), GALNT18 (112303273), GALNT12 (112304372), GALNT2 (112305872), GALNT11 (112308267), GALNTL5 (112308314), GALNT15 (112309640), GALNT9 (112310433), GALNT16 (112311569), GALNT7 (112312220), GALNTL6 (112312539), GALNT17 (112314860), GALNT4 (112314950), GALNT6 (112318255), GALNT10 (112319615), GALNT3 (112322258), GALNT5 (112322261), GALNT13 (112322269), GALNT1 (112322990).
Step 2: Tn antigen <=> Thomsen-Friedenreich antigen. UDP-D-galactose + Tn antigen <=> UDP + Thomsen-Friedenreich antigen (R05908, EC 2.4.1.122). Catalysed by glycoprotein-N-acetylgalactosamine 3-beta-galactosyltransferase: C1GALT1 (112319804); C1GALT1-specific chaperone 1: C1GALT1C1 (112310610).
Step 3: Thomsen-Friedenreich antigen <=> (Gal)1 (GalNAc)1 (GlcNAc)1 (Ser/Thr)1. UDP-N-acetyl-D-glucosamine + Thomsen-Friedenreich antigen <=> UDP + G00025 (R05912, EC 2.4.1.102). Catalysed by beta-1,3-galactosyl-O-glycosyl-glycoprotein beta-1,6-N-acetylglucosaminyltransferase: GCNT1 (112300312); N-acetylglucosaminyltransferase 3, mucin type: GCNT3 (112311486); beta-1,6-N-acetylglucosaminyltransferase 4: GCNT4 (112307438).
Step 4: From the product of step 1: Tn antigen <=> (GalNAc)1 (GlcNAc)1 (Ser/Thr)1. Reaction R05909. No gene is listed for this step.
Step 5: (GalNAc)1 (GlcNAc)1 (Ser/Thr)1 <=> (GalNAc)1 (GlcNAc)2 (Ser/Thr)1. UDP-N-acetyl-D-glucosamine + G00028 <=> UDP + G00029 (R05915, EC 2.4.1.148). Catalysed by N-acetylglucosaminyltransferase 3, mucin type: GCNT3.
Step 6: From the product of step 1: Tn antigen <=> (GalNAc)1 (GlcNAc)1 (Ser/Thr)1. UDP-N-acetyl-D-glucosamine + Tn antigen <=> UDP + G00031 (R05910, EC 2.4.1.102). Catalysed by beta-1,3-galactosyl-O-glycosyl-glycoprotein beta-1,6-N-acetylglucosaminyltransferase: GCNT1.

[NAD biosynthesis, aspartate => quinolinate => NAD (module M00115, partly present)]
Step 1: L-Aspartate <=> Iminoaspartate. L-Aspartate + NAD+ <=> Iminoaspartate + NADH + H+ (R07410, EC 1.4.1.21). Catalysed by aspartate dehydrogenase: ASPDH (112310042). Alternatively: L-Aspartate + NADP+ <=> Iminoaspartate + NADPH + H+ (R07407, EC 1.4.1.21). Catalysed by aspartate dehydrogenase: ASPDH.
Step 2: Iminoaspartate <=> Quinolinate. Reaction R04292. No gene is listed for this step.
Step 3: Quinolinate <=> Nicotinate D-ribonucleotide. Reaction R03348 (QPRT), as in step 7 of module M00912.
Step 4: Nicotinate D-ribonucleotide <=> Deamino-NAD+. Reaction R03005 (NMNAT2, NMNAT1, NMNAT3), as in step 8 of module M00912.
Step 5: Deamino-NAD+ <=> NAD+. Reaction R00257 (NADSYN1), as in step 9 of module M00912.

[Lipoic acid biosynthesis, plants and bacteria, octanoyl-ACP => dihydrolipoyl-E2/H (module M00881, partly present)]
Step 1: Octanoyl-[acp] <=> [Lipoyl-carrier protein E2]-N6-octanoyl-L-lysine. Octanoyl-[acp] + Lipoyl-carrier protein E2 <=> [Lipoyl-carrier protein E2]-N6-octanoyl-L-lysine + Acyl-carrier protein (R12427, EC 2.3.1.181). Catalysed by lipoyltransferase 1: LIPT1.
Step 2: [Lipoyl-carrier protein E2]-N6-octanoyl-L-lysine <=> Enzyme N6-(dihydrolipoyl)lysine. [Lipoyl-carrier protein E2]-N6-octanoyl-L-lysine + [Fe-S] cluster scaffold protein carrying a [4Fe-4S]2+ cluster + 2 S-Adenosyl-L-methionine + 2 Reduced [2Fe-2S] ferredoxin + 8 H+ <=> Enzyme N6-(dihydrolipoyl)lysine + [Fe-S] cluster scaffold protein + 2 Hydrogen sulfide + 4 Fe2+ + 2 L-Methionine + 2 5'-Deoxyadenosine + 2 Oxidized [2Fe-2S] ferredoxin (R12423, EC 2.8.1.8). Catalysed by lipoyl synthase: LIAS.
Step 3: From the substrate of step 1: Octanoyl-[acp] <=> [Glycine cleavage system H]-N6-octanoyl-L-lysine. Reaction R12428 (LIPT2), as in step 1 of module M00883.
Step 4: [Glycine cleavage system H]-N6-octanoyl-L-lysine <=> Dihydrolipoylprotein. Reaction R12424 (LIAS), as in step 2 of module M00883.

[C21-Steroid hormone biosynthesis, progesterone => corticosterone/aldosterone (module M00108, partly present)]
Step 1: Progesterone <=> 11-Deoxycorticosterone. Progesterone + [Reduced NADPH---hemoprotein reductase] + Oxygen <=> 11-Deoxycorticosterone + [Oxidized NADPH---hemoprotein reductase] + H2O (R02213, EC 1.14.14.16). Catalysed by steroid 21-monooxygenase: CYP21A2.
Step 2: 11-Deoxycorticosterone <=> Corticosterone. 11-Deoxycorticosterone + 2 Reduced ferredoxin + Oxygen + 2 H+ <=> Corticosterone + 2 Oxidized ferredoxin + H2O (R03851, EC 1.14.15.4). Catalysed by steroid 11beta-monooxygenase: 112315587.
Step 3: Corticosterone <=> 18-Hydroxycorticosterone. Reaction R03262. No gene is listed for this step.
Step 4: 18-Hydroxycorticosterone <=> Aldosterone. Reaction R03263. No gene is listed for this step.

[Inositol phosphate metabolism, Ins(1,3,4)P3 => phytate (module M00132, partly present)]
Step 1: 1D-myo-Inositol 1,3,4-trisphosphate <=> 1D-myo-Inositol 1,3,4,6-tetrakisphosphate. ATP + 1D-myo-Inositol 1,3,4-trisphosphate <=> ADP + 1D-myo-Inositol 1,3,4,6-tetrakisphosphate (R03429, EC 2.7.1.159). Catalysed by inositol-1,3,4-trisphosphate 5/6-kinase / inositol-tetrakisphosphate 1-kinase: ITPK1 (112311350).
Step 2: 1D-myo-Inositol 1,3,4,6-tetrakisphosphate <=> 1D-myo-Inositol 1,3,4,5,6-pentakisphosphate. ATP + 1D-myo-Inositol 1,3,4,6-tetrakisphosphate <=> ADP + 1D-myo-Inositol 1,3,4,5,6-pentakisphosphate (R03478, EC 2.7.1.140). Catalysed by inositol-polyphosphate multikinase: IPMK (112305490).
Step 3: 1D-myo-Inositol 1,3,4,5,6-pentakisphosphate <=> Phytic acid. Reaction R05202. No gene is listed for this step.

[Phosphatidylethanolamine (PE) biosynthesis, PA => PS => PE (module M00093, partly present)]
Step 1: Phosphatidate <=> CDP-diacylglycerol. CTP + Phosphatidate <=> Diphosphate + CDP-diacylglycerol (R01799, EC 2.7.7.41). Catalysed by phosphatidate cytidylyltransferase: CDS2 (112303796), CDS1 (112317830).
Step 2: CDP-diacylglycerol <=> Phosphatidylserine. Reaction R01800. No gene is listed for this step.
Step 3: Phosphatidylserine <=> Phosphatidylethanolamine. Phosphatidylserine <=> Phosphatidylethanolamine + CO2 (R02055, EC 4.1.1.65). Catalysed by phosphatidylserine decarboxylase: PISD (112310578).

[Further reactions]
- Obtusifoliol <=> 4alpha-Methyl-5alpha-ergosta-8,14,24(28)-trien-3beta-ol. Obtusifoliol + 3 [Reduced NADPH---hemoprotein reductase] + 3 Oxygen <=> 4alpha-Methyl-5alpha-ergosta-8,14,24(28)-trien-3beta-ol + Formate + 3 [Oxidized NADPH---hemoprotein reductase] + 4 H2O (R05731, EC 1.14.14.154). Catalysed by sterol 14alpha-demethylase: CYP51A1.
- 4alpha-Methyl-5alpha-ergosta-8,14,24(28)-trien-3beta-ol <=> 4alpha-Methylfecosterol. 4alpha-Methyl-5alpha-ergosta-8,14,24(28)-trien-3beta-ol + NADPH + H+ <=> 4alpha-Methylfecosterol + NADP+ (R07483, EC 1.3.1.70). Catalysed by Delta14-sterol reductase: TM7SF2.
- 4alpha-Methylfecosterol <=> 24-Methylenelophenol (R07484, EC 5.3.3.5). Catalysed by cholestenol Delta-isomerase: EBP.
- Delta7-Avenasterol <=> 5-Dehydroavenasterol. Delta7-Avenasterol + 2 Ferrocytochrome b5 + Oxygen + 2 H+ <=> 5-Dehydroavenasterol + 2 Ferricytochrome b5 + 2 H2O (R07486, EC 1.14.19.20). Catalysed by Delta7-sterol 5-desaturase: 112301615, SC5D.
- 5-Dehydroavenasterol <=> Isofucosterol (R07487, EC 1.3.1.21). Catalysed by 7-dehydrocholesterol reductase: DHCR7.
- Isofucosterol <=> beta-Sitosterol. Isofucosterol + NADPH + H+ <=> beta-Sitosterol + NADP+ (R07488, EC 1.3.1.-). Catalysed by Delta24-sterol reductase: DHCR24.
- Episterol <=> 5-Dehydroepisterol. Episterol + 2 Ferrocytochrome b5 + Oxygen + 2 H+ <=> 5-Dehydroepisterol + 2 Ferricytochrome b5 + 2 H2O (R07491, EC 1.14.19.20). Catalysed by Delta7-sterol 5-desaturase: 112301615, SC5D.
- 5-Dehydroepisterol <=> 24-Methylenecholesterol (R07492, EC 1.3.1.21). Catalysed by 7-dehydrocholesterol reductase: DHCR7.
- 24-Methylenecholesterol <=> Campesterol. 24-Methylenecholesterol + NADPH + H+ <=> Campesterol + NADP+ (R07493, EC 1.3.1.-). Catalysed by Delta24-sterol reductase: DHCR24.
- (3S)-Citramalyl-CoA <=> Acetyl-CoA + Pyruvate (R00237, EC 4.1.3.25). Catalysed by (S)-citramalyl-CoA lyase: CLYBL (112321402).
- OPC8-CoA <=> trans-2-Enoyl-OPC8-CoA. OPC8-CoA + FAD <=> trans-2-Enoyl-OPC8-CoA + FADH2 (R07888, EC 1.3.3.6). Catalysed by acyl-CoA oxidase: ACOX1, ACOX3.
- 3-Oxo-OPC8-CoA <=> OPC6-CoA. OPC6-CoA + Acetyl-CoA <=> CoA + 3-Oxo-OPC8-CoA (R07891, EC 2.3.1.16). Catalysed by acetyl-CoA acyltransferase 1: ACAA1.
- OPC6-CoA <=> trans-2-Enoyl-OPC6-CoA. OPC6-CoA + FAD <=> trans-2-Enoyl-OPC6-CoA + FADH2 (R07892, EC 1.3.3.6). Catalysed by acyl-CoA oxidase: ACOX1, ACOX3.
- 3-Oxo-OPC6-CoA <=> OPC4-CoA. OPC4-CoA + Acetyl-CoA <=> CoA + 3-Oxo-OPC6-CoA (R07895, EC 2.3.1.16). Catalysed by acetyl-CoA acyltransferase 1: ACAA1.
- OPC4-CoA <=> trans-2-Enoyl-OPC4-CoA. OPC4-CoA + FAD <=> trans-2-Enoyl-OPC4-CoA + FADH2 (R07896, EC 1.3.3.6). Catalysed by acyl-CoA oxidase: ACOX1, ACOX3.
- 3-Oxo-OPC4-CoA <=> (+)-7-Isojasmonic acid CoA. (+)-7-Isojasmonic acid CoA + Acetyl-CoA <=> CoA + 3-Oxo-OPC4-CoA (R07899, EC 2.3.1.16). Catalysed by acetyl-CoA acyltransferase 1: ACAA1.
- Pyruvate <=> Oxaloacetate. ATP + Pyruvate + HCO3- <=> ADP + Orthophosphate + Oxaloacetate (R00344, EC 6.4.1.1). Catalysed by pyruvate carboxylase: PC (112317053).
- Citrate <=> Acetyl-CoA. ATP + Citrate + CoA <=> ADP + Orthophosphate + Acetyl-CoA + Oxaloacetate (R00352, EC 2.3.3.8). Catalysed by ATP citrate (pro-S)-lyase: ACLY (112298553).
- (2S)-Ethylmalonyl-CoA <=> (2R)-Ethylmalonyl-CoA (R09979, EC 5.1.99.1). Catalysed by methylmalonyl-CoA/ethylmalonyl-CoA epimerase: MCEE.
- 2-Oxoglutarate <=> L-Glutamate. L-Glutamate + NADP+ + H2O <=> 2-Oxoglutarate + Ammonia + NADPH + H+ (R00248, EC 1.4.1.3). Catalysed by glutamate dehydrogenase (NAD(P)+): GLUD1 (112305496).
- D-Erythrose 4-phosphate + Glycerone phosphate <=> Sedoheptulose 1,7-bisphosphate. Sedoheptulose 1,7-bisphosphate <=> Glycerone phosphate + D-Erythrose 4-phosphate (R01829, EC 4.1.2.13). Catalysed by fructose-bisphosphate aldolase, class I: ALDOB, ALDOA, ALDOC.
- 3-Methyl-2-oxobutanoic acid <=> L-Valine. L-Valine + 2-Oxoglutarate <=> 3-Methyl-2-oxobutanoic acid + L-Glutamate (R01214, EC 2.6.1.42). Catalysed by branched-chain amino acid aminotransferase: BCAT2, BCAT1.
- (S)-3-Methyl-2-oxopentanoic acid <=> L-Isoleucine. L-Isoleucine + 2-Oxoglutarate <=> (S)-3-Methyl-2-oxopentanoic acid + L-Glutamate (R02199, EC 2.6.1.42). Catalysed by branched-chain amino acid aminotransferase: BCAT2, BCAT1.
- D-Glycerate <=> 2-Phospho-D-glycerate. D-Glycerate + ATP <=> 2-Phospho-D-glycerate + ADP (R08572, EC 2.7.1.165). Catalysed by glycerate 2-kinase: GLYCTK (112301197).
- L-Glutamate <=> L-Glutamyl-tRNA(Glu). tRNA(Glu) + L-Glutamate + ATP <=> L-Glutamyl-tRNA(Glu) + Diphosphate + AMP (R05578, EC 6.1.1.17). Catalysed by glutamyl-tRNA synthetase: EARS2 (112304687); bifunctional glutamyl/prolyl-tRNA synthetase: EPRS1 (112318748).
- Malonyl-[acp] methyl ester <=> 3-Ketoglutaryl-[acp] methyl ester. Malonyl-[acp] methyl ester + Malonyl-[acyl-carrier protein] <=> 3-Ketoglutaryl-[acp] methyl ester + CO2 + Acyl-carrier protein (R10115, EC 2.3.1.179). Catalysed by 3-oxoacyl-[acyl-carrier-protein] synthase II: OXSM.
- Glutaryl-[acp] methyl ester <=> 3-Ketopimeloyl-[acp] methyl ester. Glutaryl-[acp] methyl ester + Malonyl-[acyl-carrier protein] <=> 3-Ketopimeloyl-[acp] methyl ester + CO2 + Acyl-carrier protein (R10119, EC 2.3.1.179). Catalysed by 3-oxoacyl-[acyl-carrier-protein] synthase II: OXSM.
- Dodecanoyl-[acyl-carrier protein] <=> Dodecanoic acid. Dodecanoyl-[acyl-carrier protein] + H2O <=> Acyl-carrier protein + Dodecanoic acid (R04014, EC 3.1.2.21). Catalysed by medium-chain acyl-[acyl-carrier-protein] hydrolase: OLAH (112320938).
- Uridine <=> alpha-D-Ribose 1-phosphate. Uridine + Orthophosphate <=> Uracil + alpha-D-Ribose 1-phosphate (R01876, EC 2.4.2.3). Catalysed by uridine phosphorylase: UPP1 (112306971), UPP2 (112322212).
- Riboflavin <=> FMN. ATP + Riboflavin <=> ADP + FMN (R00549, EC 2.7.1.26). Catalysed by riboflavin kinase: RFK (112300305).
- FMN <=> FAD. ATP + FMN <=> Diphosphate + FAD (R00161, EC 2.7.7.2). Catalysed by FAD synthetase: FLAD1 (112316741).
- 5-Methoxy-2-methyl-3-(all-trans-polyprenyl)benzene-1,4-diol <=> 3-Demethylubiquinol. 5-Methoxy-2-methyl-3-(all-trans-polyprenyl)benzene-1,4-diol + Reduced acceptor + Oxygen <=> 3-Demethylubiquinol + Acceptor + H2O (R12067, EC 1.14.99.60). Catalysed by 3-demethoxyubiquinol 3-hydroxylase: COQ7.
- L-Cystathionine <=> L-Homocysteine. L-Cystathionine + H2O <=> L-Homocysteine + Ammonia + Pyruvate (R01286, EC 4.4.1.13). Catalysed by kynurenine---oxoglutarate transaminase / cysteine-S-conjugate beta-lyase / glutamine---phenylpyruvate transaminase: KYAT1 (112306314), KYAT3 (112309337).
- L-Homocysteine <=> L-Methionine. 5-Methyltetrahydrofolate + L-Homocysteine <=> Tetrahydrofolate + L-Methionine (R00946, EC 2.1.1.13). Catalysed by 5-methyltetrahydrofolate--homocysteine methyltransferase: MTR (112305892).
- Cob(II)yrinate a,c diamide <=> Adenosyl cobyrinate a,c diamide. 2 ATP + 2 Cob(II)yrinate a,c diamide + [Reduced NADPH---hemoprotein reductase] <=> 2 Triphosphate + 2 Adenosyl cobyrinate a,c diamide + [Oxidized NADPH---hemoprotein reductase] (R12184, EC 2.5.1.17). Catalysed by cob(I)alamin adenosyltransferase: MMAB (112310661).
- 5-Carboxy-2-pentenoyl-CoA <=> (3S)-3-Hydroxyadipyl-CoA. 5-Carboxy-2-pentenoyl-CoA + H2O <=> (3S)-3-Hydroxyadipyl-CoA (R06942, EC 4.2.1.17). Catalysed by enoyl-CoA hydratase: ECHS1; enoyl-CoA hydratase / 3-hydroxyacyl-CoA dehydrogenase / 3,2-trans-enoyl-CoA isomerase: EHHADH; enoyl-CoA hydratase / long-chain 3-hydroxyacyl-CoA dehydrogenase: HADHA.
- (3S)-3-Hydroxyadipyl-CoA <=> 3-Oxoadipyl-CoA. (3S)-3-Hydroxyadipyl-CoA + NAD+ <=> 3-Oxoadipyl-CoA + NADH + H+ (R06941, EC 1.1.1.35). Catalysed by 3-hydroxyacyl-CoA dehydrogenase: HADH; enoyl-CoA hydratase / 3-hydroxyacyl-CoA dehydrogenase / 3,2-trans-enoyl-CoA isomerase: EHHADH.
- D-Fructose 6-phosphate <=> D-Mannose 6-phosphate. D-Mannose 6-phosphate <=> D-Fructose 6-phosphate (R00772, EC 5.3.1.8). Catalysed by mannose-6-phosphate isomerase: MPI (112301879).
- L-Galactose <=> L-Galactono-1,4-lactone. L-Galactose + NAD+ <=> L-Galactono-1,4-lactone + NADH + H+ (R07675, EC 1.1.1.122). Catalysed by D-threo-aldose 1-dehydrogenase: HSD17B14 (112310183).
- Oxaloacetate <=> L-Aspartate. L-Aspartate + 2-Oxoglutarate <=> Oxaloacetate + L-Glutamate (R00355, EC 2.6.1.1). Catalysed by aspartate aminotransferase, cytoplasmic: GOT1, GOT1L1; aspartate aminotransferase, mitochondrial: GOT2.
- Pyruvate <=> L-Alanine. L-Alanine + 2-Oxoglutarate <=> Pyruvate + L-Glutamate (R00258, EC 2.6.1.2). Catalysed by alanine transaminase: GPT2 (112296777), GPT (112315693).
- L-Glutamate <=> N-Acetyl-L-glutamate. Acetyl-CoA + L-Glutamate <=> CoA + N-Acetyl-L-glutamate (R00259, EC 2.3.1.1). Catalysed by N-acetylglutamate synthase: NAGS (112298870).
- 7,8-Dihydroneopterin 3'-triphosphate <=> 6-Carboxy-5,6,7,8-tetrahydropterin. 7,8-Dihydroneopterin 3'-triphosphate + H2O <=> 6-Carboxy-5,6,7,8-tetrahydropterin + Acetaldehyde + Triphosphate (R09959, EC 4.1.2.50). Catalysed by 6-pyruvoyltetrahydropterin/6-carboxytetrahydropterin synthase: PTS.
- Acetate <=> Acetyl-CoA. ATP + Acetate + CoA <=> AMP + Diphosphate + Acetyl-CoA (R00235, EC 6.2.1.1). Catalysed by acetyl-CoA synthetase: ACSS2 (112303804), ACSS1 (112319563).
- L-Gulonate <=> L-Gulono-1,4-lactone. L-Gulono-1,4-lactone + H2O <=> L-Gulonate (R02933, EC 3.1.1.17). Catalysed by gluconolactonase: RGN (112322450).
- 2-Oxo-3-hydroxy-4-phosphobutanoate <=> O-Phospho-4-hydroxy-L-threonine. O-Phospho-4-hydroxy-L-threonine + 2-Oxoglutarate <=> 2-Oxo-3-hydroxy-4-phosphobutanoate + L-Glutamate (R05085, EC 2.6.1.52). Catalysed by phosphoserine aminotransferase: 112300382.
- Pyridoxine phosphate <=> Pyridoxal phosphate. Pyridoxine phosphate + Oxygen <=> Hydrogen peroxide + Pyridoxal phosphate (R00278, EC 1.4.3.5). Catalysed by pyridoxamine 5'-phosphate oxidase: PNPO (112316552).
- Thiamin monophosphate <=> Thiamine. Thiamin monophosphate + H2O <=> Thiamine + Orthophosphate (R02135, EC 3.1.3.1, 3.1.3.2). Catalysed by alkaline phosphatase: ALPL, ALPI; low molecular weight phosphotyrosine protein phosphatase: ACP1 (112297692).
- Thiamine <=> Thiamin diphosphate. ATP + Thiamine <=> AMP + Thiamin diphosphate (R00619, EC 2.7.6.2). Catalysed by thiamine pyrophosphokinase: TPK1 (112308370).
- L-Tryptophan <=> Tryptamine. L-Tryptophan <=> Tryptamine + CO2 (R00685, EC 4.1.1.105, 4.1.1.28). Catalysed by aromatic-L-amino-acid/L-tryptophan decarboxylase: DDC.
- 2-trans,6-trans-Farnesal <=> Farnesoic acid. 2-trans,6-trans-Farnesal + NAD+ + H2O <=> Farnesoic acid + NADH + H+ (R08146, EC 1.2.1.3). Catalysed by aldehyde dehydrogenase (NAD+): ALDH1B1, ALDH3A2, ALDH16A1, ALDH2.
- L-Threonine <=> 2-Oxobutanoate. L-Threonine <=> 2-Oxobutanoate + Ammonia (R00996, EC 4.3.1.19). Catalysed by L-serine/L-threonine ammonia-lyase: SDS (112310599), SDSL (112310622).
- L-Cystathionine <=> L-Cysteine. L-Cystathionine + H2O <=> L-Cysteine + Ammonia + 2-Oxobutanoate (R01001, EC 4.4.1.1). Catalysed by cystathionine gamma-lyase: CTH (112309381).
- L-Tyrosine <=> Tyramine. L-Tyrosine <=> Tyramine + CO2 (R00736, EC 4.1.1.28). Catalysed by aromatic-L-amino-acid/L-tryptophan decarboxylase: DDC.
- Ammonia <=> L-Glutamine. ATP + L-Glutamate + Ammonia <=> ADP + Orthophosphate + L-Glutamine (R00253, EC 6.3.1.2). Catalysed by glutamine synthetase: GLUL (112297973).
- (2R)-3-Sulfolactate <=> 3-Sulfopyruvate. (2R)-3-Sulfolactate + NAD+ <=> 3-Sulfopyruvate + NADH + H+ (R07136, EC 1.1.1.37). Catalysed by malate dehydrogenase: MDH1; malate dehydrogenase: MDH2.
- N-Acetylornithine <=> L-Ornithine. N-Acetylornithine + H2O <=> Acetate + L-Ornithine (R00669, EC 3.5.1.14). Catalysed by aminoacylase: ACY1 (112309817).
- L-Aspartate <=> beta-Alanine. L-Aspartate <=> beta-Alanine + CO2 (R00489, EC 4.1.1.11, 4.1.1.15). Catalysed by glutamate decarboxylase: GAD1, GAD2; sulfinoalanine decarboxylase / aspartate 1-decarboxylase: GADL1 (112309909), CSAD (112318294).
- Acetoacetate <=> (R)-3-Hydroxybutanoate. (R)-3-Hydroxybutanoate + NAD+ <=> Acetoacetate + NADH + H+ (R01361, EC 1.1.1.30). Catalysed by 3-hydroxybutyrate dehydrogenase: BDH1 (112320612).
- Sarcosine <=> Glycine. Sarcosine + H2O + Oxygen <=> Glycine + Formaldehyde + Hydrogen peroxide (R00610, EC 1.5.3.1). Catalysed by sarcosine oxidase / L-pipecolate oxidase: PIPOX (112308935).
- L-Serine <=> Pyruvate. L-Serine <=> Pyruvate + Ammonia (R00220, EC 4.3.1.17, 4.3.1.19). Catalysed by L-serine/L-threonine ammonia-lyase: SDS, SDSL.
- Spermine <=> 3-Aminopropanal. Spermine + Oxygen + H2O <=> Spermidine + 3-Aminopropanal + Hydrogen peroxide (R09076, EC 1.5.3.16). Catalysed by spermine oxidase: SMOX (112303823).
- 3-Aminopropanal <=> beta-Alanine. 3-Aminopropanal + NAD+ + H2O <=> beta-Alanine + NADH + H+ (R00904, EC 1.2.1.3, 1.2.1.5). Catalysed by aldehyde dehydrogenase (NAD+): ALDH1B1, ALDH3A2, ALDH16A1, ALDH2; aldehyde dehydrogenase (NAD(P)+): ALDH3A1 (112308779), ALDH3B1 (112317127), 112317149; aldehyde dehydrogenase family 9 member A1: ALDH9A1; aldehyde dehydrogenase family 7 member A1: ALDH7A1.
- Caffeine <=> 1,7-Dimethylxanthine. Caffeine + NADPH + Oxygen + H+ <=> 1,7-Dimethylxanthine + NADP+ + Formaldehyde + H2O (R07939, EC 1.14.14.1). Catalysed by cytochrome P450 family 1 subfamily A2: CYP1A2 (112301801).
- dTDP-glucose <=> dTDP-4-oxo-6-deoxy-D-glucose. dTDP-glucose <=> dTDP-4-oxo-6-deoxy-D-glucose + H2O (R06513, EC 4.2.1.46). Catalysed by dTDP-glucose 4,6-dehydratase: TGDS (112312348).
- N-Acetyl-alpha-D-galactosamine 1-phosphate <=> UDP-N-acetyl-D-galactosamine. UTP + N-Acetyl-alpha-D-galactosamine 1-phosphate <=> Diphosphate + UDP-N-acetyl-D-galactosamine (R10183, EC 2.7.7.83). Catalysed by UDP-N-acetylglucosamine/UDP-N-acetylgalactosamine diphosphorylase: UAP1, UAP1L1.
- Glycerone <=> Glycerone phosphate. ATP + Glycerone <=> ADP + Glycerone phosphate (R01011, EC 2.7.1.29). Catalysed by triose/dihydroxyacetone kinase / FAD-AMP lyase (cyclizing): TKFC (112317204).
- L-Arginine <=> Agmatine. L-Arginine <=> Agmatine + CO2 (R00566, EC 4.1.1.19). Catalysed by arginine decarboxylase: AZIN2 (112299516).
- (S)-Malate <=> Pyruvate + CO2. (S)-Malate + NADP+ <=> Pyruvate + CO2 + NADPH + H+ (R00216, EC 1.1.1.40). Catalysed by malate dehydrogenase (oxaloacetate-decarboxylating)(NADP+): ME3 (112316073), ME1 (112319347).
- Sulfate <=> Adenylyl sulfate. ATP + Sulfate <=> Diphosphate + Adenylyl sulfate (R00529, EC 2.7.7.4). Catalysed by 3'-phosphoadenosine 5'-phosphosulfate synthase: PAPSS1 (112296373), PAPSS2 (112307351).
- Adenylyl sulfate <=> 3'-Phosphoadenylyl sulfate. ATP + Adenylyl sulfate <=> ADP + 3'-Phosphoadenylyl sulfate (R00509, EC 2.7.1.25). Catalysed by 3'-phosphoadenosine 5'-phosphosulfate synthase: PAPSS1, PAPSS2.
- 2,5-Dioxopentanoate <=> 2-Oxoglutarate. 2,5-Dioxopentanoate + NADP+ + H2O <=> 2-Oxoglutarate + NADPH + H+ (R00264, EC 1.2.1.3). Catalysed by aldehyde dehydrogenase (NAD+): ALDH1B1, ALDH3A2, ALDH16A1, ALDH2.
- Phenylpyruvate <=> L-Phenylalanine. L-Phenylalanine + 2-Oxoglutarate <=> Phenylpyruvate + L-Glutamate (R00694, EC 2.6.1.1, 2.6.1.5). Catalysed by tyrosine aminotransferase: TAT; aspartate aminotransferase, cytoplasmic: GOT1, GOT1L1; aspartate aminotransferase, mitochondrial: GOT2.
- L-Glutamate 5-semialdehyde <=> L-Glutamate. L-Glutamate 5-semialdehyde + NADP+ + H2O <=> L-Glutamate + NADPH + H+ (R13148, EC 1.2.1.88). Catalysed by 1-pyrroline-5-carboxylate dehydrogenase: 112298990, ALDH4A1 (112299151).
- D-Mannose 6-phosphate <=> 3-Deoxy-D-glycero-D-galacto-non-2-ulopyranosonate 9-phosphate. Phosphoenolpyruvate + D-Mannose 6-phosphate + H2O <=> 3-Deoxy-D-glycero-D-galacto-non-2-ulopyranosonate 9-phosphate + Orthophosphate (R11439, EC 2.5.1.132). Catalysed by sialic acid synthase: NANS.
- 3-Deoxy-D-glycero-D-galacto-non-2-ulopyranosonate <=> CMP-3-deoxy-D-glycero-D-galacto-non-2-ulopyranosonate. CTP + 3-Deoxy-D-glycero-D-galacto-non-2-ulopyranosonate <=> Diphosphate + CMP-3-deoxy-D-glycero-D-galacto-non-2-ulopyranosonate (R11441, EC 2.7.7.92). Catalysed by N-acylneuraminate/3-deoxy-D-glycero-D-galacto-nononate cytidylyltransferase: CMAS.
- UDP-glucuronate <=> UDP-D-xylose. UDP-glucuronate <=> UDP-D-xylose + CO2 (R01384, EC 4.1.1.35). Catalysed by UDP-glucuronate decarboxylase: UXS1 (112315141).
- myo-Inositol <=> D-Glucuronate. myo-Inositol + Oxygen <=> D-Glucuronate + H2O (R01184, EC 1.13.99.1). Catalysed by inositol oxygenase: MIOX (112321908).
- N-Acetyl-D-glucosamine <=> N-Acetyl-D-glucosamine 6-phosphate. ATP + N-Acetyl-D-glucosamine <=> ADP + N-Acetyl-D-glucosamine 6-phosphate (R01201, EC 2.7.1.59). Catalysed by N-acetylglucosamine kinase: NAGK (112297845).
